Helicobacter_pylori_26695_SEED_model (dengxiao01/model_contorl): Amino Acid Metabolism
Organism: Helicobacter pylori 26695
9 reactions and 5 genes.
The model file names no subsystems; reactions are grouped by the subsystem or pathway that their identifiers have in BiGG, VMH, KEGG or MetaCyc, so a group may be only a fragment of its pathway.

1. mnxr102303c3, EC 1.5.1.2, 1.5.99.8
   NADH + (S)-1-pyrroline-5-carboxylate + 2 H(+) ⇌ L-proline + NAD(+)  (cytoplasm)
   Genes: peg.1145

2. mnxr103352c3, EC 1.2.1.24, 1.2.1.5, 1.2.1.88, 1.5.1.12
   L-glutamate 5-semialdehyde + NAD(+) + H2O ⇌ NADH + 2 H(+) + L-glutamate  (cytoplasm)
   Genes: peg.55

3. mnxr137140c3
   glycine + L-glutamate ⇌ Gly glu L + H2O  (cytoplasm)
   Genes: peg.1287 or peg.563

4. mnxr137143c3
   L-alanine + L-glutamate ⇌ Ala L glu L + H2O  (cytoplasm)
   Genes: peg.1287 or peg.563

5. mnxr154530c3, EC 1.4.1.1, 1.4.1.8
   NADH + H(+) + pyruvate + NH4(+) ⇌ L-alanine + NAD(+) + H2O  (cytoplasm)
   Genes: peg.1385

6. mnxr123344c3, EC 3.4.13.18
   L-alanine + L-aspartate ⇌ L-alanyl-L-aspartate + H2O  (cytoplasm)
   Genes: peg.1287 or peg.563

7. mnxr137141c3
   L-alanine + L-methionine ⇌ Met L ala L + H2O  (cytoplasm)
   Genes: peg.1287 or peg.563

8. mnxr137142c3
   Gly pro L + H2O → L-proline + glycine  (cytoplasm)
   Genes: peg.1287 or peg.563

9. mnxr137145c3
   L-asparagine + glycine ⇌ Gly asn L + H2O  (cytoplasm)
   Genes: peg.1287 or peg.563

Genes: peg.1145, peg.55, peg.1287, peg.563, peg.1385